superpathway of chorismate metabolism in an organism or community that the file does not name
Subsystem of bin11.fa_assembly.RAST.mdl (vicru93/Community-scale-metabolic-modelling-in-AD), a genome-scale metabolic model of an organism or community that the file does not name. It holds 4 reactions.
The model file names no subsystems; reactions are grouped by the subsystem or pathway that their identifiers have in BiGG, VMH, KEGG or MetaCyc, so a group may be only a fragment of its pathway.

- 1-4-Dihydroxy-2-naphthoate + Farnesylfarnesylgeraniol -> 2-Demethylmenaquinol 8 + CO2 + PPi in the cytosol. 1,4-dihydroxy-2-naphthoate octaprenyltransferase (EC 2.5.1.74), no gene assigned.
- S-Adenosyl-L-methionine + 2-Demethylmenaquinol 8 -> S-Adenosyl-homocysteine + H+ + Menaquinol 8 in the cytosol. S-adenosylmethione:2-demthylmenaquinole methyltransferase (menaquinone 8) (EC 2.1.1.163), no gene assigned.
- 2-Octaprenyl-3-methyl-5-hydroxy-6-methoxy-1,4-benzoquinol + S-Adenosyl-L-methionine -> S-Adenosyl-homocysteine + H+ + Ubiquinol-8 in the cytosol. 5-demethylubiquinone-8 methyltransferase (EC 2.1.1.64), no gene assigned.
- S-Adenosyl-L-methionine + 2-Octaprenyl-6-methoxy-1,4-benzoquinol -> S-Adenosyl-homocysteine + H+ + 2-Octaprenyl3-methyl-6-methoxy- 1,4-benzoquinol in the cytosol. 2-Octaprenyl-6-methoxy-benzoquinol methylase (EC 2.1.1.201), no gene assigned.